Thiamine metabolism in Lactobacillus delbrueckii subsp. delbrueckii
Subsystem of Lactobacillus delbrueckii subsp. delbrueckii strain KACC 13439 (Tjmoutinho/Lactobacillus), a genome-scale metabolic model of Lactobacillus delbrueckii subsp. delbrueckii. It holds 4 reactions and 4 genes.
The model file names no subsystems; reactions are grouped by the subsystem or pathway that their identifiers have in BiGG, VMH, KEGG or MetaCyc, so a group may be only a fragment of its pathway.

1. ATP:thiamine diphosphotransferase, EC 2.7.6.2
   ATP + Thiamin <-> AMP + TPP + H+  (cytosol)
   Genes: 83684_._4_._peg_._1238

2. ATP:thiamin-phosphate phosphotransferase, EC 2.7.4.16
   ATP + H+ + Thiamine phosphate <-> ADP + TPP  (cytosol)
   Genes: 83684_._4_._peg_._882

3. Thiamin hydrolase, EC 3.5.99.2
   H2O + Thiamin -> H+ + Toxopyrimidine + 4-Methyl-5--2-hydroxyethyl-thiazole  (cytosol)
   Genes: 83684_._4_._peg_._1899

4. 1-Deoxy-D-xylulose-5-phosphate pyruvate-lyase (carboxylating), EC 2.2.1.7
   Pyruvate + H+ + Glyceraldehyde3-phosphate -> CO2 + 1-deoxy-D-xylulose5-phosphate  (cytosol)
   Genes: 83684_._4_._peg_._1475

Genes: 83684_._4_._peg_._1238, 83684_._4_._peg_._1899, 83684_._4_._peg_._1475, 83684_._4_._peg_._882